One subsystem of ArabidopsisJuvenileLeafModel (emilpaulitz/PCM), a genome-scale metabolic model of Arabidopsis thaliana: 5 reactions and 4 genes.

1. Phenylalanine ammonia-lyase, EC 4.3.1.5
   L-phenylalanine -> ammonia + trans-cinnamate  (cytoplasm)
   Genes: PAL4 [AT3G10340] or PAL3 [AT5G04230] or PAL2 [AT3G53260] or PAL1 [AT2G37040]

2. Phenylalanine ammonia-lyase, EC 4.3.1.5
   L-phenylalanine -> ammonia + trans-cinnamate  (peroxisome)
   Genes: PAL4 [AT3G10340] or PAL3 [AT5G04230] or PAL2 [AT3G53260] or PAL1 [AT2G37040]

3. Phenylalanine ammonia-lyase, EC 4.3.1.5
   L-phenylalanine -> ammonia + trans-cinnamate  (vacuole)
   Genes: PAL4 [AT3G10340] or PAL3 [AT5G04230] or PAL2 [AT3G53260] or PAL1 [AT2G37040]

4. Phenylalanine ammonia-lyase, EC 4.3.1.5
   L-phenylalanine -> trans-cinnamate + ammonia  (endoplasmic_reticulum)
   Genes: PAL4 [AT3G10340] or PAL3 [AT5G04230] or PAL2 [AT3G53260] or PAL1 [AT2G37040]

5. Phenylalanine ammonia-lyase, EC 4.3.1.5
   L-phenylalanine -> trans-cinnamate + ammonia  (plastid)
   Genes: PAL4 [AT3G10340] or PAL3 [AT5G04230] or PAL2 [AT3G53260] or PAL1 [AT2G37040]

Genes: PAL4, PAL3, PAL2, PAL1

Subsystem: Phenylalanine metabolism/Nitrogen metabolism/Phenylpropanoid biosynthesis/Biosynthesis of phenylpropanoids/Biosynthesis of alkaloids derived from shikimate pathway/Biosynthesis of alkaloids derived from ornithine, lysine and nicotinic acid